AGORA2 Lactococcus garvieae IPLA 31405: Squalene and cholesterol synthesis
Organism: Lactococcus garvieae IPLA 31405
7 reactions and 12 genes.
Reactions are grouped by the subsystem they have in other AGORA2 strains.

reaction | equation | compartment | EC | gene rule | PMID
FDPDPL: (2E,6E)-farnesyl-diphosphate diphosphate-lyase(alpha-farnesene-forming) | Farnesyl diphosphate <=> alpha-Farnesene + Diphosphate | cytoplasm | - | aroC [WP_004259049.1] or Y7C_RS09325 | -
HMGCOARxi: Hydroxymethylglutaryl CoA reductase (ir) | 2 H+ + Hydroxymethylglutaryl-CoA + 2 NADH => CoA + (R)-mevalonate + 2 NAD+ | cytoplasm | 1.1.1.88 | Y7C_RS05175 | -
MEVK1c: Mevalonate Kinase (ATP) Cytosol | ATP + (R)-mevalonate => (R)-5-phosphonatomevalonate(3-) + ADP + H+ | cytoplasm | - | WP_003133908.1 or Y7C_RS03590 | -
PMEVKc: Phosphomevalonate Kinase, Cytosol | (R)-5-phosphonatomevalonate(3-) + ATP => (R)-5-Diphosphomevalonate + ADP | cytoplasm | - | WP_003133912.1 or Y7C_RS03615 | -
DPMVDc: Diphosphomevalonate Decarboxylase, Cytosol | (R)-5-Diphosphomevalonate + ATP => ADP + CO2 + Isopentenyl diphosphate + phosphate | cytoplasm | - | WP_003133911.1 or Y7C_RS03610 | -
IPDDI: Isopentenyl-Diphosphate D-Isomerase | Isopentenyl diphosphate <=> Dimethylallyl diphosphate | cytoplasm | 5.3.3.2 | Y7C_RS03620 | -
HMGCOAS: Hydroxymethylglutaryl CoA synthase | CoA + H+ + Hydroxymethylglutaryl-CoA <=> Acetoacetyl-CoA + Acetyl-CoA + H2O | cytoplasm | 2.3.3.10 | Y7C_RS05165 or WP_004256333.1 | -